purine deoxyribonucleosides degradation I in an organism that the file does not name
Subsystem of halo_metacyc_kegg (Halo-GEM), a genome-scale metabolic model of an organism that the file does not name. It holds 4 reactions and 2 genes.

- 2'-deoxyadenosine + H+ + H2O → ammonium + 2'-deoxyinosine in the system. deoxyadenosine deaminase (EC 3.5.4.4), encoded by TD01GL001707.
- 2'-deoxyinosine + phosphate ⇌ 2-deoxy-alpha-D-ribose 1-phosphate + hypoxanthine in the system. deoxyinosine phosphorylase (EC 2.4.2.1), encoded by TD01GL000923.
- 2'-deoxyguanosine + phosphate ⇌ 2-deoxy-alpha-D-ribose 1-phosphate + guanine in the system. deoxyguanosine phosphorylase (EC 2.4.2.1), encoded by TD01GL000923.
- 2'-deoxyadenosine + phosphate ⇌ adenine + 2-deoxy-alpha-D-ribose 1-phosphate in the system. deoxyadenosine phosphorylase (EC 2.4.2.1), encoded by TD01GL000923.